A KEGG organism pathway
Organism: Aeromonas hydrophila ML09-119 (Prokaryotes > Bacteria > other Gammaproteobacteria > Aeromonas) (part 2 of 9)
Genes are placed on KEGG's reference pathway by orthology. The organism may not use every step.

## Reaction sequence 6
(5) 3-Methyl-2-oxobutanoic acid <=> L-Valine. L-Valine + 2-Oxoglutarate <=> 3-Methyl-2-oxobutanoic acid + L-Glutamate (R01214, EC 2.6.1.42). Catalysed by branched-chain amino acid aminotransferase: AHML_21920.
(6) New starting compound: 2-Oxobutanoate <=> (S)-2-Aceto-2-hydroxybutanoate. Pyruvate + 2-Oxobutanoate <=> (S)-2-Aceto-2-hydroxybutanoate + CO2 (R08648, EC 2.2.1.6). Catalysed by acetolactate synthase I/II/III large subunit: AHML_04500, AHML_06005, AHML_21930; acetolactate synthase I/III small subunit: ilvH; acetolactate synthase II small subunit: AHML_21925.
(7) (S)-2-Aceto-2-hydroxybutanoate <=> (R)-3-Hydroxy-3-methyl-2-oxopentanoate (R05069, EC 1.1.1.86). Catalysed by ketol-acid reductoisomerase: AHML_00790.
(8) (R)-3-Hydroxy-3-methyl-2-oxopentanoate => (R)-2,3-Dihydroxy-3-methylpentanoate. (R)-2,3-Dihydroxy-3-methylpentanoate + NADP+ <=> (R)-3-Hydroxy-3-methyl-2-oxopentanoate + NADPH + H+ (R05068, EC 1.1.1.86). Catalysed by ketol-acid reductoisomerase: AHML_00790.
(9) (R)-2,3-Dihydroxy-3-methylpentanoate <=> (S)-3-Methyl-2-oxopentanoic acid. (R)-2,3-Dihydroxy-3-methylpentanoate <=> (S)-3-Methyl-2-oxopentanoic acid + H2O (R05070, EC 4.2.1.9). Catalysed by dihydroxy-acid dehydratase: AHML_21915.
(10) (S)-3-Methyl-2-oxopentanoic acid <=> L-Isoleucine. L-Isoleucine + 2-Oxoglutarate <=> (S)-3-Methyl-2-oxopentanoic acid + L-Glutamate (R02199, EC 2.6.1.42). Catalysed by branched-chain amino acid aminotransferase: AHML_21920.

## Reaction sequence 7
(1) alpha-D-Glucose <=> alpha-D-Glucose 6-phosphate. ATP + alpha-D-Glucose <=> ADP + alpha-D-Glucose 6-phosphate (R01786, EC 2.7.1.2). Catalysed by glucokinase: AHML_07330. Alternatively: Polyphosphate + alpha-D-Glucose <=> Polyphosphate + alpha-D-Glucose 6-phosphate (R02189, EC 2.7.1.63). Catalysed by polyphosphate glucokinase: AHML_04640.
(2) alpha-D-Glucose 6-phosphate <=> D-Fructose 6-phosphate (R13199, EC 5.3.1.9). Catalysed by glucose-6-phosphate isomerase: pgi (AHML_00795); glucose-6-phosphate isomerase, archaeal: AHML_11205.
(3) D-Fructose 6-phosphate <=> D-Fructose 1,6-bisphosphate. ATP + D-Fructose 6-phosphate <=> ADP + D-Fructose 1,6-bisphosphate (R00756, EC 2.7.1.11). Catalysed by 6-phosphofructokinase 1: AHML_11015.
(4) D-Fructose 1,6-bisphosphate <=> Glycerone phosphate + D-Glyceraldehyde 3-phosphate (R01068, EC 4.1.2.13). Catalysed by fructose-bisphosphate aldolase, class II: AHML_03990.
(5) Glycerone phosphate <=> D-Glyceraldehyde 3-phosphate. D-Glyceraldehyde 3-phosphate <=> Glycerone phosphate (R01015, EC 5.3.1.1). Catalysed by triosephosphate isomerase (TIM): tpiA (AHML_11020), AHML_17680.
(6) D-Glyceraldehyde 3-phosphate <=> 3-Phospho-D-glyceroyl phosphate. D-Glyceraldehyde 3-phosphate + Orthophosphate + NAD+ <=> 3-Phospho-D-glyceroyl phosphate + NADH + H+ (R01061, EC 1.2.1.12). Catalysed by glyceraldehyde 3-phosphate dehydrogenase (phosphorylating): AHML_17960, AHML_19130.
(7) 3-Phospho-D-glyceroyl phosphate <=> 3-Phospho-D-glycerate. ATP + 3-Phospho-D-glycerate <=> ADP + 3-Phospho-D-glyceroyl phosphate (R01512, EC 2.7.2.3). Catalysed by phosphoglycerate kinase: pgk (AHML_03985).
(8) 3-Phospho-D-glycerate <=> 2-Phospho-D-glycerate. 2-Phospho-D-glycerate <=> 3-Phospho-D-glycerate (R01518, EC 5.4.2.12). Catalysed by 2,3-bisphosphoglycerate-independent phosphoglycerate mutase: AHML_01445.
(9) 2-Phospho-D-glycerate <=> Phosphoenolpyruvate. 2-Phospho-D-glycerate <=> Phosphoenolpyruvate + H2O (R00658, EC 4.2.1.11). Catalysed by enolase 1/2/3: AHML_04185.
(10) Phosphoenolpyruvate <=> Pyruvate. ATP + Pyruvate <=> ADP + Phosphoenolpyruvate (R00200, EC 2.7.1.40). Catalysed by pyruvate kinase: AHML_00125, AHML_07320, AHML_16460.

## Reaction sequence 8
(1) L-Glutamate <=> L-Glutamyl-tRNA(Glu). tRNA(Glu) + L-Glutamate + ATP <=> L-Glutamyl-tRNA(Glu) + Diphosphate + AMP (R05578, EC 6.1.1.17). Catalysed by glutamyl-tRNA synthetase: gltX (AHML_18360).
(2) L-Glutamyl-tRNA(Glu) <=> (S)-4-Amino-5-oxopentanoate. L-Glutamyl-tRNA(Glu) + NADPH + H+ <=> (S)-4-Amino-5-oxopentanoate + tRNA(Glu) + NADP+ (R04109, EC 1.2.1.70). Catalysed by glutamyl-tRNA reductase: hemA (AHML_16945).
(3) (S)-4-Amino-5-oxopentanoate <=> 5-Aminolevulinate. 5-Aminolevulinate <=> (S)-4-Amino-5-oxopentanoate (R02272, EC 5.4.3.8). Catalysed by glutamate-1-semialdehyde 2,1-aminomutase: AHML_09420, AHML_18640.
(4) 5-Aminolevulinate <=> Porphobilinogen. 2 5-Aminolevulinate <=> Porphobilinogen + 2 H2O (R00036, EC 4.2.1.24). Catalysed by porphobilinogen synthase: AHML_00480.
(5) Porphobilinogen <=> Hydroxymethylbilane. 4 Porphobilinogen + H2O <=> Hydroxymethylbilane + 4 Ammonia (R00084, EC 2.5.1.61). Catalysed by hydroxymethylbilane synthase: hemC (AHML_02415).
(6) Hydroxymethylbilane <=> Uroporphyrinogen III. Hydroxymethylbilane <=> Uroporphyrinogen III + H2O (R03165, EC 4.2.1.75). Catalysed by uroporphyrinogen-III synthase: AHML_02410.
(7) Uroporphyrinogen III <=> Coproporphyrinogen III. Uroporphyrinogen III <=> Coproporphyrinogen III + 4 CO2 (R03197, EC 4.1.1.37). Catalysed by uroporphyrinogen decarboxylase: hemE (AHML_03970).
(8) Coproporphyrinogen III <=> Protoporphyrinogen IX. Coproporphyrinogen III + Oxygen <=> Protoporphyrinogen IX + 2 CO2 + 2 H2O (R03220, EC 1.3.3.3). Catalysed by coproporphyrinogen III oxidase: AHML_01300. Alternatively: Coproporphyrinogen III + 2 S-Adenosyl-L-methionine <=> Protoporphyrinogen IX + 2 CO2 + 2 L-Methionine + 2 5'-Deoxyadenosine (R06895, EC 1.3.98.3). Catalysed by oxygen-independent coproporphyrinogen III oxidase: AHML_01340.
(9) Protoporphyrinogen IX <=> Protoporphyrin. Protoporphyrinogen IX + 3 Quinone <=> Protoporphyrin + 3 Hydroquinone (R09489, EC 1.3.5.3). Catalysed by menaquinone-dependent protoporphyrinogen oxidase: AHML_00765.
(10) Protoporphyrin <=> Heme. Protoporphyrin + Fe2+ <=> Heme + 2 H+ (R00310, EC 4.98.1.1). Catalysed by protoporphyrin/coproporphyrin ferrochelatase: AHML_13205.

## Reaction sequence 9
(1) 5-Phospho-alpha-D-ribose 1-diphosphate <=> 1-(5-Phospho-D-ribosyl)-ATP. 1-(5-Phospho-D-ribosyl)-ATP + Diphosphate <=> ATP + 5-Phospho-alpha-D-ribose 1-diphosphate (R01071, EC 2.4.2.17). Catalysed by ATP phosphoribosyltransferase: hisG (AHML_12045).
(2) 1-(5-Phospho-D-ribosyl)-ATP <=> Phosphoribosyl-AMP. 1-(5-Phospho-D-ribosyl)-ATP + H2O <=> Phosphoribosyl-AMP + Diphosphate (R04035, EC 3.6.1.31). Catalysed by phosphoribosyl-AMP cyclohydrolase / phosphoribosyl-ATP pyrophosphohydrolase: AHML_12095.
(3) Phosphoribosyl-AMP <=> 5-(5-Phospho-D-ribosylaminoformimino)-1-(5-phosphoribosyl)-imidazole-4-carboxamide. Phosphoribosyl-AMP + H2O <=> 5-(5-Phospho-D-ribosylaminoformimino)-1-(5-phosphoribosyl)-imidazole-4-carboxamide (R04037, EC 3.5.4.19). Catalysed by phosphoribosyl-AMP cyclohydrolase / phosphoribosyl-ATP pyrophosphohydrolase: AHML_12095.
(4) 5-(5-Phospho-D-ribosylaminoformimino)-1-(5-phosphoribosyl)-imidazole-4-carboxamide <=> N-(5'-Phospho-D-1'-ribulosylformimino)-5-amino-1-(5''-phospho-D-ribosyl)-4-imidazolecarboxamide (R04640, EC 5.3.1.16). Catalysed by phosphoribosylformimino-5-aminoimidazole carboxamide ribotide isomerase: AHML_12070.
(5) N-(5'-Phospho-D-1'-ribulosylformimino)-5-amino-1-(5''-phospho-D-ribosyl)-4-imidazolecarboxamide <=> D-erythro-1-(Imidazol-4-yl)glycerol 3-phosphate. N-(5'-Phospho-D-1'-ribulosylformimino)-5-amino-1-(5''-phospho-D-ribosyl)-4-imidazolecarboxamide + L-Glutamine <=> D-erythro-1-(Imidazol-4-yl)glycerol 3-phosphate + 1-(5'-Phosphoribosyl)-5-amino-4-imidazolecarboxamide + L-Glutamate (R04558, EC 4.3.2.10). Catalysed by imidazole glycerol-phosphate synthase subunit HisF: AHML_12090; imidazole glycerol-phosphate synthase subunit HisH: hisH (AHML_12065).
(6) D-erythro-1-(Imidazol-4-yl)glycerol 3-phosphate <=> 3-(Imidazol-4-yl)-2-oxopropyl phosphate. D-erythro-1-(Imidazol-4-yl)glycerol 3-phosphate <=> 3-(Imidazol-4-yl)-2-oxopropyl phosphate + H2O (R03457, EC 4.2.1.19). Catalysed by imidazoleglycerol-phosphate dehydratase / histidinol-phosphatase: AHML_12060.
(7) 3-(Imidazol-4-yl)-2-oxopropyl phosphate <=> L-Histidinol phosphate. L-Histidinol phosphate + 2-Oxoglutarate <=> 3-(Imidazol-4-yl)-2-oxopropyl phosphate + L-Glutamate (R03243, EC 2.6.1.9). Catalysed by histidinol-phosphate aminotransferase: AHML_12055.
(8) L-Histidinol phosphate <=> L-Histidinol. L-Histidinol phosphate + H2O <=> L-Histidinol + Orthophosphate (R03013, EC 3.1.3.15). Catalysed by imidazoleglycerol-phosphate dehydratase / histidinol-phosphatase: AHML_12060.
(9) L-Histidinol <=> L-Histidinal. L-Histidinol + NAD+ <=> L-Histidinal + NADH + H+ (R03012, EC 1.1.1.23). Catalysed by histidinol dehydrogenase: AHML_12050.
(10) L-Histidinal <=> L-Histidine. L-Histidinal + H2O + NAD+ <=> L-Histidine + NADH + H+ (R01163, EC 1.1.1.23). Catalysed by histidinol dehydrogenase: AHML_12050.

## Reaction sequence 10
(1) UDP-N-acetyl-alpha-D-glucosamine <=> UDP-3-O-(3-hydroxytetradecanoyl)-N-acetylglucosamine. (3R)-3-Hydroxytetradecanoyl-[acyl-carrier protein] + UDP-N-acetyl-alpha-D-glucosamine <=> Acyl-carrier protein + UDP-3-O-(3-hydroxytetradecanoyl)-N-acetylglucosamine (R04567, EC 2.3.1.129). Catalysed by UDP-N-acetylglucosamine acyltransferase: AHML_06310.
(2) UDP-3-O-(3-hydroxytetradecanoyl)-N-acetylglucosamine <=> UDP-3-O-(3-hydroxytetradecanoyl)-D-glucosamine. UDP-3-O-(3-hydroxytetradecanoyl)-N-acetylglucosamine + H2O <=> UDP-3-O-(3-hydroxytetradecanoyl)-D-glucosamine + Acetate (R04587, EC 3.5.1.108). Catalysed by UDP-3-O-[3-hydroxymyristoyl] N-acetylglucosamine deacetylase: lpxC (AHML_20555).
(3) UDP-3-O-(3-hydroxytetradecanoyl)-D-glucosamine <=> UDP-2,3-bis(3-hydroxytetradecanoyl)glucosamine. UDP-3-O-(3-hydroxytetradecanoyl)-D-glucosamine + (3R)-3-Hydroxytetradecanoyl-[acyl-carrier protein] <=> UDP-2,3-bis(3-hydroxytetradecanoyl)glucosamine + Acyl-carrier protein (R04550, EC 2.3.1.191). Catalysed by UDP-3-O-[3-hydroxymyristoyl] glucosamine N-acyltransferase: lpxD (AHML_06300).
(4) UDP-2,3-bis(3-hydroxytetradecanoyl)glucosamine <=> Lipid X. UDP-2,3-bis(3-hydroxytetradecanoyl)glucosamine + H2O <=> UMP + Lipid X (R04549, EC 3.6.1.54). Catalysed by UDP-2,3-diacylglucosamine hydrolase: AHML_14625.
(5) UDP-2,3-bis(3-hydroxytetradecanoyl)glucosamine + Lipid X <=> Lipid A disaccharide. UDP-2,3-bis(3-hydroxytetradecanoyl)glucosamine + Lipid X <=> UDP + Lipid A disaccharide (R04606, EC 2.4.1.182). Catalysed by lipid-A-disaccharide synthase: AHML_06315.
(6) Lipid A disaccharide <=> 2,3,2'3'-Tetrakis(3-hydroxytetradecanoyl)-D-glucosaminyl-1,6-beta-D-glucosamine 1,4'-bisphosphate. ATP + Lipid A disaccharide <=> ADP + 2,3,2'3'-Tetrakis(3-hydroxytetradecanoyl)-D-glucosaminyl-1,6-beta-D-glucosamine 1,4'-bisphosphate (R04657, EC 2.7.1.130). Catalysed by tetraacyldisaccharide 4'-kinase: lpxK (AHML_14855).
(7) 2,3,2'3'-Tetrakis(3-hydroxytetradecanoyl)-D-glucosaminyl-1,6-beta-D-glucosamine 1,4'-bisphosphate <=> 3-Deoxy-D-manno-octulosonyl-lipid IV(A). 2,3,2'3'-Tetrakis(3-hydroxytetradecanoyl)-D-glucosaminyl-1,6-beta-D-glucosamine 1,4'-bisphosphate + CMP-3-deoxy-D-manno-octulosonate <=> 3-Deoxy-D-manno-octulosonyl-lipid IV(A) + CMP (R04658, EC 2.4.99.12). Catalysed by 3-deoxy-D-manno-octulosonic-acid transferase: AHML_00880.
(8) 3-Deoxy-D-manno-octulosonyl-lipid IV(A) <=> KDO2-lipid IVA. 3-Deoxy-D-manno-octulosonyl-lipid IV(A) + CMP-3-deoxy-D-manno-octulosonate <=> KDO2-lipid IVA + CMP (R05074, EC 2.4.99.13). Catalysed by 3-deoxy-D-manno-octulosonic-acid transferase: AHML_00880.
(9) KDO2-lipid IVA <=> Lauroyl-KDO2-lipid IV(A). Dodecanoyl-[acyl-carrier protein] + KDO2-lipid IVA <=> Lauroyl-KDO2-lipid IV(A) + Acyl-carrier protein (R05146, EC 2.3.1.241). Catalysed by Kdo2-lipid IVA lauroyltransferase/acyltransferase: AHML_20015.
(10) Lauroyl-KDO2-lipid IV(A) <=> KDO2-lipid A. Tetradecanoyl-[acp] + Lauroyl-KDO2-lipid IV(A) <=> KDO2-lipid A + Acyl-carrier protein (R05075, EC 2.3.1.243). Catalysed by lauroyl-Kdo2-lipid IVA myristoyltransferase: AHML_12495, AHML_12500.

## Reaction sequence 11
(1) L-Aspartate <=> 4-Phospho-L-aspartate. ATP + L-Aspartate <=> ADP + 4-Phospho-L-aspartate (R00480, EC 2.7.2.4). Catalysed by aspartate kinase: AHML_13660, AHML_19725; bifunctional aspartokinase / homoserine dehydrogenase 1: thrA (AHML_16290); bifunctional aspartokinase / homoserine dehydrogenase 2: metL (AHML_03020).
(2) 4-Phospho-L-aspartate <=> L-Aspartate 4-semialdehyde. L-Aspartate 4-semialdehyde + Orthophosphate + NADP+ <=> 4-Phospho-L-aspartate + NADPH + H+ (R02291, EC 1.2.1.11). Catalysed by aspartate-semialdehyde dehydrogenase: AHML_10505, AHML_14215.
(3) L-Aspartate 4-semialdehyde <=> (2S,4S)-4-Hydroxy-2,3,4,5-tetrahydrodipicolinate. L-Aspartate 4-semialdehyde + Pyruvate <=> (2S,4S)-4-Hydroxy-2,3,4,5-tetrahydrodipicolinate + H2O (R10147, EC 4.3.3.7). Catalysed by 4-hydroxy-tetrahydrodipicolinate synthase: AHML_04540, AHML_14945, AHML_20185.
(4) (2S,4S)-4-Hydroxy-2,3,4,5-tetrahydrodipicolinate <=> 2,3,4,5-Tetrahydrodipicolinate. 2,3,4,5-Tetrahydrodipicolinate + NAD+ + H2O <=> (2S,4S)-4-Hydroxy-2,3,4,5-tetrahydrodipicolinate + NADH + H+ (R04198, EC 1.17.1.8). Catalysed by 4-hydroxy-tetrahydrodipicolinate reductase: AHML_14465. Alternatively: 2,3,4,5-Tetrahydrodipicolinate + NADP+ + H2O <=> (2S,4S)-4-Hydroxy-2,3,4,5-tetrahydrodipicolinate + NADPH + H+ (R04199, EC 1.17.1.8). Catalysed by 4-hydroxy-tetrahydrodipicolinate reductase: AHML_14465.
(5) 2,3,4,5-Tetrahydrodipicolinate <=> N-Succinyl-2-L-amino-6-oxoheptanedioate. Succinyl-CoA + 2,3,4,5-Tetrahydrodipicolinate + H2O <=> CoA + N-Succinyl-2-L-amino-6-oxoheptanedioate (R04365, EC 2.3.1.117). Catalysed by 2,3,4,5-tetrahydropyridine-2,6-dicarboxylate N-succinyltransferase: dapD (AHML_06235).
(6) N-Succinyl-2-L-amino-6-oxoheptanedioate <=> N-Succinyl-LL-2,6-diaminoheptanedioate. N-Succinyl-LL-2,6-diaminoheptanedioate + 2-Oxoglutarate <=> N-Succinyl-2-L-amino-6-oxoheptanedioate + L-Glutamate (R04475, EC 2.6.1.17). Catalysed by acetylornithine/N-succinyldiaminopimelate aminotransferase: argD (AHML_17050).
(7) N-Succinyl-LL-2,6-diaminoheptanedioate <=> LL-2,6-Diaminoheptanedioate. N-Succinyl-LL-2,6-diaminoheptanedioate + H2O <=> Succinate + LL-2,6-Diaminoheptanedioate (R02734, EC 3.5.1.18). Catalysed by succinyl-diaminopimelate desuccinylase: AHML_08215.
(8) LL-2,6-Diaminoheptanedioate <=> meso-2,6-Diaminoheptanedioate (R02735, EC 5.1.1.7). Catalysed by diaminopimelate epimerase: dapF (AHML_02440).
(9) meso-2,6-Diaminoheptanedioate <=> L-Lysine. meso-2,6-Diaminoheptanedioate <=> L-Lysine + CO2 (R00451, EC 4.1.1.20). Catalysed by diaminopimelate decarboxylase: AHML_02435.

## Reaction sequence 12 (genes listed for only part of it)
(1) L-Aspartate <=> 4-Phospho-L-aspartate. Reaction R00480 (AHML_13660, AHML_19725, thrA, metL), as in step 1 of reaction sequence 11.
(2) 4-Phospho-L-aspartate <=> L-Aspartate 4-semialdehyde. Reaction R02291 (AHML_10505, AHML_14215), as in step 2 of reaction sequence 11.
(3) L-Aspartate 4-semialdehyde <=> L-Homoserine. L-Homoserine + NAD+ <=> L-Aspartate 4-semialdehyde + NADH + H+ (R01773, EC 1.1.1.3). Catalysed by bifunctional aspartokinase / homoserine dehydrogenase 1: thrA; bifunctional aspartokinase / homoserine dehydrogenase 2: metL. Alternatively: L-Homoserine + NADP+ <=> L-Aspartate 4-semialdehyde + NADPH + H+ (R01775, EC 1.1.1.3). Catalysed by bifunctional aspartokinase / homoserine dehydrogenase 1: thrA; bifunctional aspartokinase / homoserine dehydrogenase 2: metL.
(4) L-Homoserine <=> O-Succinyl-L-homoserine. Succinyl-CoA + L-Homoserine <=> CoA + O-Succinyl-L-homoserine (R01777, EC 2.3.1.46). Catalysed by homoserine O-succinyltransferase/O-acetyltransferase: AHML_02520.
(5) O-Succinyl-L-homoserine <=> L-Cystathionine. O-Succinyl-L-homoserine + L-Cysteine <=> L-Cystathionine + Succinate (R03260, EC 2.5.1.48). Catalysed by cystathionine gamma-synthase: AHML_03015.
(6) From the product of step 3: L-Homoserine <=> O-Phospho-L-homoserine. ATP + L-Homoserine <=> ADP + O-Phospho-L-homoserine (R01771, EC 2.7.1.39). Catalysed by homoserine kinase: AHML_16285.
(7) O-Phospho-L-homoserine <=> L-Cystathionine. Reaction R13363. No gene is listed for this step.
(8) L-Cystathionine <=> L-Homocysteine. L-Cystathionine + H2O <=> L-Homocysteine + Ammonia + Pyruvate (R01286, EC 4.4.1.13). Catalysed by cysteine-S-conjugate beta-lyase: AHML_07730, AHML_16740.
(9) L-Homocysteine <=> L-Methionine. 5-Methyltetrahydrofolate + L-Homocysteine <=> Tetrahydrofolate + L-Methionine (R00946, EC 2.1.1.13). Catalysed by 5-methyltetrahydrofolate--homocysteine methyltransferase: metH (AHML_02230). Alternatively: 5-Methyltetrahydropteroyltri-L-glutamate + L-Homocysteine <=> Tetrahydropteroyltri-L-glutamate + L-Methionine (R04405, EC 2.1.1.14). Catalysed by 5-methyltetrahydropteroyltriglutamate--homocysteine methyltransferase: AHML_10560.

## Reaction sequence 13
(1) GTP <=> 2,5-Diamino-6-(5-phospho-D-ribosylamino)pyrimidin-4(3H)-one. GTP + 4 H2O <=> Formate + 2,5-Diamino-6-(5-phospho-D-ribosylamino)pyrimidin-4(3H)-one + 2 Orthophosphate (R00425, EC 3.5.4.25). Catalysed by GTP cyclohydrolase II: AHML_09935; 3,4-dihydroxy 2-butanone 4-phosphate synthase / GTP cyclohydrolase II: AHML_17795.
(2) 2,5-Diamino-6-(5-phospho-D-ribosylamino)pyrimidin-4(3H)-one <=> 5-Amino-6-(5'-phosphoribosylamino)uracil. 2,5-Diamino-6-(5-phospho-D-ribosylamino)pyrimidin-4(3H)-one + H2O <=> 5-Amino-6-(5'-phosphoribosylamino)uracil + Ammonia (R03459, EC 3.5.4.26). Catalysed by diaminohydroxyphosphoribosylaminopyrimidine deaminase / 5-amino-6-(5-phosphoribosylamino)uracil reductase: AHML_17805.
(3) 5-Amino-6-(5'-phosphoribosylamino)uracil <=> 5-Amino-6-(5'-phospho-D-ribitylamino)uracil. 5-Amino-6-(5'-phospho-D-ribitylamino)uracil + NADP+ <=> 5-Amino-6-(5'-phosphoribosylamino)uracil + NADPH + H+ (R03458, EC 1.1.1.193). Catalysed by diaminohydroxyphosphoribosylaminopyrimidine deaminase / 5-amino-6-(5-phosphoribosylamino)uracil reductase: AHML_17805.
(4) 5-Amino-6-(5'-phospho-D-ribitylamino)uracil <=> 5-Amino-6-(1-D-ribitylamino)uracil. 5-Amino-6-(5'-phospho-D-ribitylamino)uracil + H2O <=> 5-Amino-6-(1-D-ribitylamino)uracil + Orthophosphate (R07280, EC 3.1.3.104). Catalysed by FMN hydrolase / 5-amino-6-(5-phospho-D-ribitylamino)uracil phosphatase: AHML_02455.
(5) New starting compound: D-Ribulose 5-phosphate <=> L-3,4-Dihydroxybutan-2-one 4-phosphate. D-Ribulose 5-phosphate <=> L-3,4-Dihydroxybutan-2-one 4-phosphate + Formate (R07281, EC 4.1.99.12). Catalysed by 3,4-dihydroxy 2-butanone 4-phosphate synthase: ribB (AHML_06885); 3,4-dihydroxy 2-butanone 4-phosphate synthase / GTP cyclohydrolase II: AHML_17795.
(6) 5-Amino-6-(1-D-ribitylamino)uracil + L-3,4-Dihydroxybutan-2-one 4-phosphate <=> 6,7-Dimethyl-8-(D-ribityl)lumazine. 5-Amino-6-(1-D-ribitylamino)uracil + L-3,4-Dihydroxybutan-2-one 4-phosphate <=> 6,7-Dimethyl-8-(D-ribityl)lumazine + 2 H2O + Orthophosphate (R04457, EC 2.5.1.78). Catalysed by 6,7-dimethyl-8-ribityllumazine synthase: AHML_17780.
(7) 6,7-Dimethyl-8-(D-ribityl)lumazine <=> Riboflavin. 2 6,7-Dimethyl-8-(D-ribityl)lumazine <=> Riboflavin + 5-Amino-6-(1-D-ribitylamino)uracil (R00066, EC 2.5.1.9). Catalysed by riboflavin synthase: AHML_12455, AHML_17800.
(8) Riboflavin <=> FMN. ATP + Riboflavin <=> ADP + FMN (R00549, EC 2.7.1.26). Catalysed by riboflavin kinase / FMN adenylyltransferase: AHML_03500.
(9) FMN <=> FAD. ATP + FMN <=> Diphosphate + FAD (R00161, EC 2.7.7.2). Catalysed by riboflavin kinase / FMN adenylyltransferase: AHML_03500.

## Reaction sequence 14
(1) L-Leucine <=> 4-Methyl-2-oxopentanoate. L-Leucine + 2-Oxoglutarate <=> 4-Methyl-2-oxopentanoate + L-Glutamate (R01090, EC 2.6.1.42). Catalysed by branched-chain amino acid aminotransferase: AHML_21920.
(2) 4-Methyl-2-oxopentanoate + Enzyme N6-(lipoyl)lysine => [Dihydrolipoyllysine-residue (2-methylpropanoyl)transferase] S-(3-methylbutanoyl)dihydrolipoyllysine. 4-Methyl-2-oxopentanoate + Thiamin diphosphate <=> 3-Methyl-1-hydroxybutyl-ThPP + CO2 (R07601, EC 1.2.4.4). Catalysed by 2-oxoisovalerate dehydrogenase E1 component subunit alpha: AHML_15430; 2-oxoisovalerate dehydrogenase E1 component subunit beta: AHML_15425. Then: 3-Methyl-1-hydroxybutyl-ThPP + Enzyme N6-(lipoyl)lysine <=> [Dihydrolipoyllysine-residue (2-methylpropanoyl)transferase] S-(3-methylbutanoyl)dihydrolipoyllysine + Thiamin diphosphate (R07602, EC 1.2.4.4). Catalysed by 2-oxoisovalerate dehydrogenase E1 component subunit alpha: AHML_15430; 2-oxoisovalerate dehydrogenase E1 component subunit beta: AHML_15425.
(3) [Dihydrolipoyllysine-residue (2-methylpropanoyl)transferase] S-(3-methylbutanoyl)dihydrolipoyllysine <=> 3-Methylbutanoyl-CoA + Enzyme N6-(dihydrolipoyl)lysine. 3-Methylbutanoyl-CoA + Enzyme N6-(dihydrolipoyl)lysine <=> CoA + [Dihydrolipoyllysine-residue (2-methylpropanoyl)transferase] S-(3-methylbutanoyl)dihydrolipoyllysine (R04097, EC 2.3.1.168). Catalysed by 2-oxoisovalerate dehydrogenase E2 component (dihydrolipoyl transacylase): AHML_15420.
(4) Enzyme N6-(dihydrolipoyl)lysine <=> Enzyme N6-(lipoyl)lysine. Reaction R07618 (AHML_20460), as in step 6 of reaction sequence 4.
(5) From the product of step 3: 3-Methylbutanoyl-CoA <=> 3-Methylcrotonyl-CoA. 3-Methylbutanoyl-CoA + FAD <=> 3-Methylcrotonyl-CoA + FADH2 (R04095, EC 1.3.8.4). Catalysed by isovaleryl-CoA dehydrogenase: AHML_12700.
(6) 3-Methylcrotonyl-CoA <=> 3-Methylglutaconyl-CoA. ATP + 3-Methylcrotonyl-CoA + HCO3- <=> ADP + Orthophosphate + 3-Methylglutaconyl-CoA (R04138, EC 6.4.1.4). Catalysed by 3-methylcrotonyl-CoA carboxylase alpha subunit: AHML_12715; 3-methylcrotonyl-CoA carboxylase beta subunit: AHML_12705.
(7) 3-Methylglutaconyl-CoA <=> (S)-3-Hydroxy-3-methylglutaryl-CoA. (S)-3-Hydroxy-3-methylglutaryl-CoA <=> 3-Methylglutaconyl-CoA + H2O (R02085, EC 4.2.1.18). Catalysed by methylglutaconyl-CoA hydratase: AHML_12710.
(8) (S)-3-Hydroxy-3-methylglutaryl-CoA <=> Acetoacetate. (S)-3-Hydroxy-3-methylglutaryl-CoA <=> Acetyl-CoA + Acetoacetate (R01360, EC 4.1.3.4). Catalysed by hydroxymethylglutaryl-CoA lyase: AHML_12720.

## Reaction sequence 15
(1) Chorismate <=> Isochorismate (R01717, EC 5.4.4.2). Catalysed by isochorismate synthase: AHML_13155; menaquinone-specific isochorismate synthase: AHML_02725.
(2) Isochorismate <=> 2-Succinyl-5-enolpyruvyl-6-hydroxy-3-cyclohexene-1-carboxylate. Isochorismate + 2-Oxoglutarate <=> 2-Succinyl-5-enolpyruvyl-6-hydroxy-3-cyclohexene-1-carboxylate + CO2 (R08165, EC 2.2.1.9). Catalysed by 2-succinyl-5-enolpyruvyl-6-hydroxy-3-cyclohexene-1-carboxylate synthase: AHML_02720.
(3) 2-Succinyl-5-enolpyruvyl-6-hydroxy-3-cyclohexene-1-carboxylate <=> (1R,6R)-6-Hydroxy-2-succinylcyclohexa-2,4-diene-1-carboxylate. 2-Succinyl-5-enolpyruvyl-6-hydroxy-3-cyclohexene-1-carboxylate <=> (1R,6R)-6-Hydroxy-2-succinylcyclohexa-2,4-diene-1-carboxylate + Pyruvate (R08166, EC 4.2.99.20). Catalysed by 2-succinyl-6-hydroxy-2,4-cyclohexadiene-1-carboxylate synthase: AHML_02715.
(4) (1R,6R)-6-Hydroxy-2-succinylcyclohexa-2,4-diene-1-carboxylate <=> 2-Succinylbenzoate. 2-Succinylbenzoate + H2O <=> (1R,6R)-6-Hydroxy-2-succinylcyclohexa-2,4-diene-1-carboxylate (R04031, EC 4.2.1.113). Catalysed by o-succinylbenzoate synthase: AHML_02705.
(5) 2-Succinylbenzoate <=> 2-Succinylbenzoyl-CoA. ATP + 2-Succinylbenzoate + CoA <=> AMP + Diphosphate + 2-Succinylbenzoyl-CoA (R04030, EC 6.2.1.26). Catalysed by o-succinylbenzoate---CoA ligase: AHML_02700.
(6) 2-Succinylbenzoyl-CoA <=> 1,4-Dihydroxy-2-naphthoyl-CoA. 2-Succinylbenzoyl-CoA <=> 1,4-Dihydroxy-2-naphthoyl-CoA + H2O (R07263, EC 4.1.3.36). Catalysed by naphthoate synthase: AHML_02710.
(7) 1,4-Dihydroxy-2-naphthoyl-CoA <=> 1,4-Dihydroxy-2-naphthoate. 1,4-Dihydroxy-2-naphthoyl-CoA + H2O <=> 1,4-Dihydroxy-2-naphthoate + CoA (R07262, EC 3.1.2.28). Catalysed by 1,4-dihydroxy-2-naphthoyl-CoA hydrolase: AHML_14040.
(8) 1,4-Dihydroxy-2-naphthoate + all-trans-Polyprenyl diphosphate <=> Demethylmenaquinol. all-trans-Polyprenyl diphosphate + 1,4-Dihydroxy-2-naphthoate <=> Demethylmenaquinol + Diphosphate + CO2 (R10757, EC 2.5.1.74). Catalysed by 1,4-dihydroxy-2-naphthoate polyprenyltransferase: AHML_02730.
(9) Demethylmenaquinol <=> Menaquinol. Demethylmenaquinol + S-Adenosyl-L-methionine <=> Menaquinol + S-Adenosyl-L-homocysteine (R09736, EC 2.1.1.163). Catalysed by demethylmenaquinone methyltransferase / 2-methoxy-6-polyprenyl-1,4-benzoquinol methylase: AHML_00445.

## Reaction sequence 16
(1) Chorismate <=> 4-Hydroxybenzoate. 4-Hydroxybenzoate + Pyruvate <=> Chorismate (R01302, EC 4.1.3.40). Catalysed by chorismate lyase: AHML_00930.
(2) 4-Hydroxybenzoate + all-trans-Polyprenyl diphosphate <=> 4-Hydroxy-3-polyprenylbenzoate. all-trans-Polyprenyl diphosphate + 4-Hydroxybenzoate <=> 4-Hydroxy-3-polyprenylbenzoate + Diphosphate (R05000, EC 2.5.1.39). Catalysed by 4-hydroxybenzoate polyprenyltransferase: ubiA (AHML_00935).
(3) 4-Hydroxy-3-polyprenylbenzoate <=> 2-Polyprenylphenol. 2-Polyprenylphenol + CO2 <=> 4-Hydroxy-3-polyprenylbenzoate (R04985, EC 4.1.1.98). Catalysed by 4-hydroxy-3-polyprenylbenzoate decarboxylase: AHML_00535; flavin prenyltransferase: AHML_18785.
(4) 2-Polyprenylphenol <=> 2-Polyprenyl-6-hydroxyphenol. 2-Polyprenylphenol + NADPH + H+ + Oxygen <=> 2-Polyprenyl-6-hydroxyphenol + NADP+ + H2O (R08768, EC 1.14.13.240). Catalysed by 2-polyprenylphenol 6-hydroxylase: AHML_09510.
(5) 2-Polyprenyl-6-hydroxyphenol <=> 2-Polyprenyl-6-methoxyphenol. 2-Polyprenyl-6-hydroxyphenol + S-Adenosyl-L-methionine <=> 2-Polyprenyl-6-methoxyphenol + S-Adenosyl-L-homocysteine (R08769, EC 2.1.1.222). Catalysed by 2-polyprenyl-6-hydroxyphenyl methylase / 3-demethylubiquinone-9 3-methyltransferase: AHML_11275.
(6) 2-Polyprenyl-6-methoxyphenol <=> 2-Methoxy-6-all-trans-polyprenyl-1,4-benzoquinol. 2-Polyprenyl-6-methoxyphenol + Oxygen <=> 2-Methoxy-6-all-trans-polyprenyl-1,4-benzoquinol + H2O (R12658, EC 1.14.13.-). Catalysed by 2-octaprenyl-6-methoxyphenol hydroxylase: AHML_09505.
(7) 2-Methoxy-6-all-trans-polyprenyl-1,4-benzoquinol <=> 5-Methoxy-2-methyl-3-(all-trans-polyprenyl)benzene-1,4-diol. S-Adenosyl-L-methionine + 2-Methoxy-6-all-trans-polyprenyl-1,4-benzoquinol <=> S-Adenosyl-L-homocysteine + 5-Methoxy-2-methyl-3-(all-trans-polyprenyl)benzene-1,4-diol (R09737, EC 2.1.1.201). Catalysed by demethylmenaquinone methyltransferase / 2-methoxy-6-polyprenyl-1,4-benzoquinol methylase: AHML_00445.
(8) 5-Methoxy-2-methyl-3-(all-trans-polyprenyl)benzene-1,4-diol <=> 3-Demethylubiquinol. 5-Methoxy-2-methyl-3-(all-trans-polyprenyl)benzene-1,4-diol + Reduced acceptor + Oxygen <=> 3-Demethylubiquinol + Acceptor + H2O (R12067, EC 1.14.99.60). Catalysed by 3-demethoxyubiquinol 3-hydroxylase: AHML_17350.
(9) 3-Demethylubiquinol <=> Ubiquinol. S-Adenosyl-L-methionine + 3-Demethylubiquinol <=> S-Adenosyl-L-homocysteine + Ubiquinol (R12657, EC 2.1.1.64). Catalysed by 2-polyprenyl-6-hydroxyphenyl methylase / 3-demethylubiquinone-9 3-methyltransferase: AHML_11275.

## Reaction sequence 17 (genes listed for only part of it)
(1) Sulfur-carrier protein <=> Adenylyl-[sulfur-carrier protein]. Sulfur-carrier protein + ATP <=> Adenylyl-[sulfur-carrier protein] + Diphosphate (R07459, EC 2.7.7.73). Catalysed by sulfur carrier protein ThiS adenylyltransferase: AHML_02280.
(2) Adenylyl-[sulfur-carrier protein] <=> Thiocarboxy-[sulfur-carrier protein]. [Enzyme]-S-sulfanylcysteine + Adenylyl-[sulfur-carrier protein] + Reduced acceptor <=> AMP + Thiocarboxy-[sulfur-carrier protein] + [Enzyme]-cysteine + Acceptor (R07461, EC 2.8.1.4). Catalysed by tRNA uracil 4-sulfurtransferase: AHML_09330.
(3) New starting compound: L-Tyrosine <=> Iminoglycine. L-Tyrosine + S-Adenosyl-L-methionine + Reduced acceptor <=> Iminoglycine + 4-Cresol + 5'-Deoxyadenosine + L-Methionine + Acceptor (R10246, EC 4.1.99.19). Catalysed by 2-iminoacetate synthase: AHML_02295.
(4) 1-Deoxy-D-xylulose 5-phosphate + Iminoglycine + Thiocarboxy-[sulfur-carrier protein] <=> 2-[(2R,5Z)-2-Carboxy-4-methylthiazol-5(2H)-ylidene]ethyl phosphate. 1-Deoxy-D-xylulose 5-phosphate + Iminoglycine + Thiocarboxy-[sulfur-carrier protein] <=> 2-[(2R,5Z)-2-Carboxy-4-methylthiazol-5(2H)-ylidene]ethyl phosphate + Sulfur-carrier protein + 2 H2O (R10247, EC 2.8.1.10). Catalysed by thiazole synthase: thiG (AHML_02290).
(5) 2-[(2R,5Z)-2-Carboxy-4-methylthiazol-5(2H)-ylidene]ethyl phosphate <=> 2-(2-Carboxy-4-methylthiazol-5-yl)ethyl phosphate. Reaction R09977. No gene is listed for this step.
(6) New starting compound: Aminoimidazole ribotide <=> 4-Amino-2-methyl-5-(phosphooxymethyl)pyrimidine. Aminoimidazole ribotide + S-Adenosyl-L-methionine <=> 4-Amino-2-methyl-5-(phosphooxymethyl)pyrimidine + 5'-Deoxyadenosine + L-Methionine + Formate + CO (R03472, EC 4.1.99.17). Catalysed by phosphomethylpyrimidine synthase: AHML_02270.
(7) 4-Amino-2-methyl-5-(phosphooxymethyl)pyrimidine <=> 4-Amino-5-hydroxymethyl-2-methylpyrimidine diphosphate. ATP + 4-Amino-2-methyl-5-(phosphooxymethyl)pyrimidine <=> ADP + 4-Amino-5-hydroxymethyl-2-methylpyrimidine diphosphate (R04509, EC 2.7.4.7). Catalysed by hydroxymethylpyrimidine kinase / phosphomethylpyrimidine kinase / thiamine-phosphate diphosphorylase: AHML_02275.

Name of this pathway: Metabolic pathways - Aeromonas hydrophila ML09-119
KEGG pathway ahy01100
